Cardiolipin Biosynthesis CL(14:0/17:0/17:0/19:0) (SMP0200306, PW201999)

Organism: Homo sapiens
Category: Metabolic

Description:
Cardiolipin (CL) is an important component of the inner mitochondrial membrane where it constitutes about 20% of the total lipid composition. It is essential for the optimal function of numerous enzymes that are involved in mitochondrial energy metabolism (Wikipedia). Cardiolipin biosynthesis occurs mainly in the mitochondria, but there also exists an alternative synthesis route for CDP-diacylglycerol that takes place in the endoplasmic reticulum. This second route may supplement this pathway. All membrane-localized enzymes are coloured dark green in the image. First, dihydroxyacetone phosphate (or glycerone phosphate) from glycolysis is used by the cytosolic enzyme glycerol-3-phosphate dehydrogenase [NAD(+)] to synthesize sn-glycerol 3-phosphate. Second, the mitochondrial outer membrane enzyme glycerol-3-phosphate acyltransferase esterifies an acyl-group to the sn-1 position of sn-glycerol 3-phosphate to form 1-acyl-sn-glycerol 3-phosphate (lysophosphatidic acid or LPA). Third, the enzyme 1-acyl-sn-glycerol-3-phosphate acyltransferase converts LPA into phosphatidic acid (PA or 1,2-diacyl-sn-glycerol 3-phosphate) by esterifying an acyl-group to the sn-2 position of the glycerol backbone. PA is then transferred to the inner mitochondrial membrane to continue cardiolipin synthesis. Fourth, magnesium-dependent phosphatidate cytidylyltransferase catalyzes the conversion of PA into CDP-diacylglycerol. Fifth, CDP-diacylglycerol--glycerol-3-phosphate 3-phosphatidyltransferase synthesizes phosphatidylglycerophosphate (PGP). Sixth, phosphatidylglycerophosphatase and protein-tyrosine phosphatase dephosphorylates PGP to form phosphatidylglycerol (PG). Last, cardiolipin synthase catalyzes the synthesis of cardiolipin by transferring a phosphatidyl group from a second CDP-diacylglycerol to PG. It requires a divalent metal cation cofactor.

References:
PMID 16678169, PMID 21173190, PMID 22409430, PMID 16460752, PMID 24549054, PMID 7772607, PMID 14702039, PMID 17974005